One subsystem of AGORA2 Salmonella enterica subsp enterica serovar Enteritidis str 648901 39 2, a genome-scale metabolic model of Salmonella enterica subsp enterica serovar Enteritidis str 648901 39 2, version 2.01: 31 reactions and 56 genes.

reaction | equation | compartment | EC | gene rule | PMID
2-dehydro-3-deoxy-D-pentonate aldolase | 2-Dehydro-3-deoxy-L-pentonate <=> glycolaldehyde + Pyruvate | cytosol | - | WP_001198739.1 | -
2-Dehydro-3-deoxy-D-fuconate glycolaldehyde | 2-Dehydro-3-deoxy-D-fuconate <=> (R)-lactaldehyde + Pyruvate | cytosol | - | WP_001198739.1 | -
lacaldehyde reductase (R-propane-1,2-diol forming) | H+ + (R)-lactaldehyde + NADH <=> (R)-propane-1,2-diol + NAD+ | cytosol | 1.1.1.77 | SEEE1616_RS37090 or WP_000013564.1 or WP_000009264.1 | -
Lacaldehyde reductase (R-propane-1,2-diol forming), NADPH | H+ + (R)-lactaldehyde + NADPH <=> (R)-propane-1,2-diol + NADP+ | cytosol | 1.1.1.21 | SEEE1616_RS33140 | -
arabinose-5-phosphate isomerase | D-ribulose 5-phosphate(2-) <=> D-Arabinose 5-phosphate | cytosol | 5.3.1.13 | SEEE1616_RS41840 or SEEE1616_RS36870 | -
ATP:D-arabinose 5-phosphotransferase | D-Arabinose + ATP <=> ADP + D-Arabinose 5-phosphate + H+ | cytosol | - | SEEE1616_RS43020 | -
altronate hydrolase | D-Altronate => 2-Dehydro-3-deoxy-D-gluconate + H2O | cytosol | 4.2.1.7 | SEEE1616_RS39460 | -
2-dehydro-3-deoxygluconokinase | 2-Dehydro-3-deoxy-D-gluconate + ATP => 2-Dehydro-3-deoxy-D-gluconate 6-phosphate + ADP + H+ | cytosol | 2.7.1.178, 2.7.1.45 | SEEE1616_RS30740 | -
2-deoxy-D-gluconate 3-dehydrogenase | 2-Dehydro-3-deoxy-D-gluconate + NAD+ <=> 2,5-Diketo-3-deoxy-D-gluconate + H+ + NADH | cytosol | - | SEEE1616_RS36875 or WP_000602485.1 | -
L-arabinose isomerase | L-arabinose <=> L-Ribulose | cytosol | 5.3.1.4 | (SEEE1616_RS40625 or WP_000151703.1) or (SEEE1616_RS43560 or SEEE1616_RS38085 or SEEE1616_RS43310 or SEEE1616_RS43210 or WP_001170622.1) | -
2-deoxy-D-gluconate 3-dehydrogenase | 2-Deoxy-D-gluconate + NAD+ <=> 3-Dehydro-2-deoxy-D-gluconate + H+ + NADH | cytosol | - | WP_000602485.1 or SEEE1616_RS36875 | -
D ribose aldose ketose isomerase | D-ribose <=> D-ribulose | cytosol | - | SEEE1616_RS42110 | -
L-Galactono-1,4-lactone:oxygen 3-oxidoreductase | L-Galactono-1,4-lactone + O2 <=> L-ascorbate + Hydrogen peroxide + H+ | cytosol | - | WP_000853982.1 | -
D-Gluconate:NAD+ 5-oxidoreductase | D-gluconate + NAD+ <=> 5-Dehydro-D-gluconate + H+ + NADH | cytosol | - | WP_000998685.1 or WP_000125686.1 | -
D-Galactono-1,4-lactone hydroxyacylhydrolase | gamma-D-Galactonolactone + H2O <=> D-Galactonate + H+ | cytosol | - | WP_000560527.1 | -
ATP:D-galacturonate 1-phosphotransferase | ATP + D-Galacturonate <=> ADP + D-Galacturonate 1-phosphate | cytosol | - | WP_000132082.1 | -
glucuronate isomerase (D-glucuronate) | D-glucuronate <=> D-Fructuronate | cytosol | 5.3.1.12 | WP_000190182.1 or SEEE1616_RS36285 | -
Mannonate oxidoreductase | D-Mannonate + NAD+ <=> D-Fructuronate + H+ + NADH | cytosol | 1.1.1.57 | (SEEE1616_RS36550 or SEEE1616_RS36290 or WP_001181268.1 or SEEE1616_RS26145) or (WP_000379526.1 or WP_000437138.1) | -
glucuronate isomerase (D-galacturonate) | D-Galacturonate <=> D-Tagaturonate | cytosol | 5.3.1.12 | SEEE1616_RS36285 or WP_000190182.1 | -
3-keto-L-gulonate 6-phosphate decarboxylase | 3-keto-L-gulonate-6-phosphate + H+ => CO2 + L-Xylulose 5-phosphate | cytosol | 4.1.1.85 | SEEE1616_RS45485 | -
L-ribulose-5-phosphate 3-epimerase | L-Ribulose 5-phosphate <=> L-Xylulose 5-phosphate | cytosol | 5.1.3.22, 5.-.-.- | SEEE1616_RS45480 or (SEEE1616_RS28465 or WP_001675324.1) | -
D-mannonate hydrolyase | D-Mannonate => 2-Dehydro-3-deoxy-D-gluconate + H2O | cytosol | 4.2.1.8 | WP_000815479.1 or SEEE1616_RS36295 | -
ATP:D-ribulose-5-phosphate 1-phosphotransferase | ATP + D-ribulose 5-phosphate(2-) <=> ADP + H+ + D-Ribulose 1,5-bisphosphate | cytosol | 2.7.1.19 | WP_001274690.1 or SEEE1616_RS41250 | -
L-ribulose-phosphate 4-epimerase | L-Ribulose 5-phosphate <=> D-xylulose 5-phosphate(2-) | cytosol | 5.1.3.4 | WP_000893174.1 or WP_000888705.1 or WP_001170769.1 or SEEE1616_RS40620 | -
Rhamnulokinase | ATP + L-xylulose <=> ADP + H+ + L-Xylulose 1-phosphate | cytosol | 2.7.1.5 | WP_000143967.1 or SEEE1616_RS43680 | -
UDP galactose:undecaprenyl-phosphate galactose phosphotransferase | Undecaprenyl phosphate + UDP-D-galactose(2-) <=> alpha-D-Galactosyl-diphosphoundecaprenol + UMP | cytosol | - | WP_000368707.1 or SEEE1616_RS43200 | -
UDP-glucose 4,6-hydro-lyase (UDP-4-dehydro-6-deoxy-D-glucose-forming) | UDPglucose <=> H2O + UDP-4-dehydro-6-deoxy-D-glucose | cytosol | - | WP_000815479.1 or SEEE1616_RS36295 | -
UDPglucoseNAD+ oxidoreductase | H2O + 2 NAD+ + UDPglucose <=> 3 H+ + 2 NADH + UDP-D-glucuronate | cytosol | 1.1.1.22 | WP_000704825.1 or SEEE1616_RS43190 | -
xylose isomerase | aldehydo-D-xylose <=> D-xylulose | cytosol | 5.3.1.5 | (SEEE1616_RS30995 or WP_001149563.1) or (SEEE1616_RS46280 or WP_000790036.1) | -
3-Dehydro-L-gulonate:NAD+ 2-oxidoreductase | 3-dehydro-L-gulonate + NADP+ <=> (4R,5S)-4,5,6-trihydroxy-2,3-dioxohexanoate + H+ + NADPH | cytosol | 1.1.1.130 | SEEE1616_RS31030 or SEEE1616_RS31030 | -
2,3 dioxo-L-gulonate reductase | (4R,5S)-4,5,6-trihydroxy-2,3-dioxohexanoate + H+ + NADH => 3-dehydro-L-gulonate + NAD+ | cytosol | 1.1.1.- | SEEE1616_RS31030 or SEEE1616_RS31030 | -

Subsystem: Pentose and glucuronate interconversions